A KEGG organism pathway
Organism: Pseudomonas aeruginosa B136-33 (Prokaryotes > Bacteria > other Gammaproteobacteria > Pseudomonas)
Projected from a reference pathway through KEGG orthologs, so not all of it need apply to this organism.

Interactions and regulation (reference wiring, genes placed by orthology)
* The complex of G655_02115 [chpC] + G655_02090 [pilI] + G655_02095 [pilJ] + G655_02105 [chpA] activates G655_02085 [pilH] and G655_02080 [pilG] by phosphorylation.
* G655_02080 [pilG] activates G655_08745 [adenylate cyclase].
* G655_08745 [adenylate cyclase] is linked to G655_01385 [crp]/G655_03215 [crp]/G655_10780 [crp] via 3',5'-Cyclic AMP.
* G655_01385 [crp]/G655_03215 [crp]/G655_10780 [crp] induces expression of G655_16610 [exsA] and G655_18065 [lasR].
* G655_01385 [crp]/G655_03215 [crp]/G655_10780 [crp] represses expression of G655_19765 [flrA].
* G655_02085 [pilH] inhibits G655_08745 [adenylate cyclase].
* G655_10685 [sagS] activates G655_08035 [hptB]/G655_20345 [hptB] by phosphorylation.
* G655_08035 [hptB]/G655_20345 [hptB] activates G655_08030 [hsbR] by phosphorylation.
* G655_08030 [hsbR] inhibits G655_08025 [hsbA] by phosphorylation.
* G655_08025 [hsbA] inhibits G655_08005 [flgM].
* G655_08005 [flgM] inhibits fliA.
* G655_17155 [two-component system, sensor histidine kinase] activates G655_08035 [hptB]/G655_20345 [hptB] by phosphorylation.
* G655_15230 [two-component system, sensor histidine kinase] activates G655_08035 [hptB]/G655_20345 [hptB] by phosphorylation.
* G655_04805 [ladS] activates G655_20715 [barA].
* G655_20715 [barA] activates G655_12070 [uvrY] by phosphorylation.
* G655_20825 [csrA] represses expression of G655_00380 [ppkA] group (G655_00380 [ppkA], G655_00385 [stp1], G655_16835 [stp1], G655_00390 [impM], G655_00395 [impL], G655_13245 [impL], G655_16840 [impL], G655_00405 [impJ], G655_13235 [impJ], G655_16850 [impJ], G655_00415 [fha1], G655_00420 [impA], G655_13250 [impA], G655_00425 [impB], G655_13225 [impB], G655_16900 [impB], G655_00430 [impC], G655_13220 [impC], G655_16895 [impC], G655_00435 [hcp], G655_13215 [hcp], G655_16910 [hcp], G655_17660 [hcp], G655_27725 [hcp], G655_00455 [impH], G655_13200 [impH], G655_16880 [impH], G655_00460 [vasG], G655_13195 [vasG], G655_16875 [vasG]) and G655_13890 [pslA] group (G655_13890 [pslA], G655_07045 [algA], G655_13885 [algA], G655_28675 [algA], G655_13880 [pslC], G655_13875 [pslD], G655_13870 [pslE], G655_13865 [pslF], G655_13860 [pslG], G655_13855 [pslH], G655_13850 [pslI], G655_13845 [pslJ], G655_13840 [pslK], G655_13835 [pslL]).
* G655_20825 [csrA] indirectly inhibits G655_22280 [sadC], G655_07330 [rhlR] and G655_18065 [lasR].
* G655_07330 [rhlR] induces expression of G655_19590 [rfbF], G655_12155 [lecA] and G655_12160 [lecB].
* The complex of G655_06255 [wspA] + G655_06260 [wspB]/G655_06270 [wspD] + G655_06275 [wspE] activates G655_06285 [wspR] and G655_06280 [wspF] by phosphorylation.
* G655_06280 [wspF] inhibits G655_06255 [wspA].
* G655_07405 [retS]/G655_25610 [retS] inhibits G655_20715 [barA].
* 3',5'-Cyclic diGMP activates G655_09480 [pelD], G655_07090 [alg44] and G655_26140 [fimX].
* 3',5'-Cyclic diGMP inhibits G655_19765 [flrA].
* 3',5'-Cyclic diGMP is linked to G655_26135 [fimW] (relation type not given).
* G655_19765 [flrA] represses expression of G655_13890 [pslA] group, G655_09465 [pelA], G655_09470 [pelB], G655_09475 [pelC], G655_09480 [pelD], G655_09485 [pelE], G655_09490 [pelF] and G655_09495 [pelG].

Genes
* G655_02095: twitching motility protein [K02660]
* G655_02090: twitching motility protein PilI [K02659]
* G655_02105: ChpA [K06596]
* G655_02115: putative chemotaxis protein [K06598]
* G655_02085: twitching motility protein PilH [K02658]
* G655_02080: twitching motility protein PilG [K02657]
* G655_08745: hypothetical protein [K01768; EC 4.6.1.1]
* G655_26190: hypothetical protein [K03651; EC 3.1.4.53]
* G655_01385: transcriptional regulator [K10914]
* G655_03215: DNA-binding transcriptional dual regulator Crp [K10914]
* G655_10780: putative transcriptional regulator [K10914]
* G655_19765: transcriptional regulator FleQ [K10941]
* G655_16610: transcriptional regulator ExsA [K20968]
* G655_18055: autoinducer synthesis protein LasI [K13060; EC 2.3.1.184]
* G655_18065: transcriptional regulator LasR [K18304]
* G655_07335: autoinducer synthesis protein RhlI [K13061; EC 2.3.1.184]
* G655_07330: transcriptional regulator RhlR [K18099]
* G655_07320: rhamnosyltransferase chain
* G655_07325: rhamnosyltransferase chain
* G655_19590: rhamnosyltransferase 2 [K12990; EC 2.4.1.-]
* G655_12155: LecA [K20258]
* G655_12160: hypothetical protein [K20259]
* G655_03080: anthranilate synthase component I [K01657; EC 4.1.3.27]
* G655_20295: anthranilate synthase component I [K01657; EC 4.1.3.27]
* G655_03200: anthranilate synthase component II [K01658; EC 4.1.3.27]
* G655_20290: anthranilate synthase component II [K01658; EC 4.1.3.27]
* G655_20320: coenzyme
* G655_20315: PqsB [K18001; EC 2.3.1.230]
* G655_20310: beta-keto-acyl-acyl-carrier-like protein synthase [K18002; EC 2.3.1.230]
* G655_20305: 3-oxoacyl-(acyl carrier protein) synthase III [K18003; EC 2.3.1.262]
* G655_20300: Quinolone signal response protein [K20257; EC 3.1.2.32]
* G655_12065: FAD-dependent monooxygenase [K17940; EC 1.14.13.182]
* G655_20285: Transcriptional regulator MvfR [K19735]
* G655_20715: sensor/response regulator hybrid [K07678; EC 2.7.13.3]
* G655_04805: Lost Adherence Sensor, LadS [K20971]
* G655_07405: sensor/response regulator hybrid [K20972]
* G655_25610: RetS (regulator of exopolysaccharide and Type III secretion) [K20972]
* G655_12070: response regulator GacA [K07689]
* G655_20825: carbon storage regulator [K03563]
* G655_10685: sensor/response regulator hybrid [K20973; EC 2.7.13.3]
* G655_17155: sensor/response regulator hybrid [K20974; EC 2.7.13.3]
* G655_15230: two-component sensor [K20975; EC 2.7.13.3]
* G655_08035: histidine-containing phosphotransfer (HPt) domain protein [K20976]
* G655_20345: hypothetical protein [K20976]
* G655_08030: two-component response regulator [K20977]
* G655_08025: anti-sigma F factor antagonist [K20978]
* G655_08005: protein FlgM [K02398]
* fliA (G655_17940): flagellar biosynthesis sigma factor [K02405]
* G655_00380: serine/threonine protein kinase PpkA [K11912; EC 2.7.11.1]
* G655_00385: putative phosphoprotein phosphatase [K11915; EC 3.1.3.16]
* G655_16835: serine/threonine phosphoprotein phosphatase Stp1 [K11915; EC 3.1.3.16]
* G655_00390: type VI secretion-associated protein TagF [K11890]
* G655_00395: hypothetical protein [K11891]
* G655_13245: type VI secretion protein IcmF [K11891]
* G655_16840: type VI secretion protein IcmF [K11891]
* G655_00405: hypothetical protein [K11893]
* G655_13235: hypothetical protein [K11893]
* G655_16850: hypothetical protein [K11893]
* G655_00415: Fha1 [K11913]
* G655_00420: hypothetical protein [K11902]
* G655_13250: hypothetical protein [K11902]
* G655_00425: hypothetical protein [K11901]
* G655_13225: hypothetical protein [K11901]
* G655_16900: hypothetical protein [K11901]
* G655_00430: hypothetical protein [K11900]
* G655_13220: hypothetical protein [K11900]
* G655_16895: hypothetical protein [K11900]
* G655_00435: hypothetical protein [K11903]
* G655_13215: hypothetical protein [K11903]
* G655_16910: secreted protein Hcp [K11903]
* G655_17660: secreted protein Hcp [K11903]
* G655_27725: secreted protein Hcp [K11903]
* G655_00455: hypothetical protein [K11895]
* G655_13200: hypothetical protein [K11895]
* G655_16880: hypothetical protein [K11895]
* G655_00460: ClpA/B-type chaperone [K11907]
* G655_13195: putative ClpA/B-type protease [K11907]
* G655_16875: ClpA/B-type protease [K11907]
* G655_06255: putative chemotaxis transducer [K13487]
* G655_06275: chemotaxis sensor/effector fusion protein [K13490]
* G655_06260: hypothetical protein [K13488]
* G655_06270: chemotaxis protein CheW [K13489]
* G655_06280: chemotaxis-specific methylesterase [K13491; EC 3.1.1.61]
* G655_06285: two-component response regulator [K11444; EC 2.7.7.65]
* G655_22280: hypothetical protein [K21019; EC 2.7.7.65]
* G655_00855: hypothetical protein [K21020; EC 2.7.7.65]
* G655_19640: hypothetical protein [K21021; EC 2.7.7.65]
* G655_19715: hypothetical protein [K21022; EC 2.7.7.65]
* G655_16540: membrane sensor domain-containing protein [K21023; EC 2.7.7.65]
* G655_22460: GGDEF domain/EAL domain-containing protein [K21024; EC 3.1.4.52]
* G655_13890: glycosyl transferase [K20997]
* G655_07045: phosphomannose isomerase / guanosine 5'-diphospho-D-mannose pyrophosphorylase [K16011; EC 2.7.7.13, 5.3.1.8]
* G655_13885: putative phosphomannose isomerase/GDP-mannose pyrophosphorylase [K16011; EC 2.7.7.13, 5.3.1.8]
* G655_28675: phosphomannose isomerase/GDP-mannose WbpW [K16011; EC 2.7.7.13, 5.3.1.8]
* G655_13880: putative glycosyl transferase [K25205]
* G655_13875: exopolysaccharide transporter [K20987]
* G655_13870: protein PslE [K20998]
* G655_13865: hypothetical protein [K20999]
* G655_13860: putative glycosyl hydrolase [K21000]
* G655_13855: protein PslH [K21001]
* G655_13850: transferase [K21002]
* G655_13845: hypothetical protein [K21003]
* G655_13840: hypothetical protein [K21004]
* G655_13835: hypothetical protein [K21005]
* G655_09465: hypothetical protein [K21006]
* G655_09470: hypothetical protein [K21007]
* G655_09475: lipoprotein [K21008]
* G655_09480: hypothetical protein [K21009]
* G655_09485: hypothetical protein [K21010]
* G655_09490: hypothetical protein [K21011]
* G655_09495: protein PelG [K21012]
* G655_07090: alginate biosynthesis protein Alg44 [K19291; EC 2.4.1.33]
* G655_26140: protein FimX [K21025]
* G655_26135: hypothetical protein [K23127]

The pathway described above: Biofilm formation - Pseudomonas aeruginosa - Pseudomonas aeruginosa B136-33
KEGG pathway psg02025
Class: Cellular Processes > Cellular community - prokaryotes

Surface colonization and subsequent biofilm formation and development provide numerous advantages to microorganisms. The main key actors relevant in the regulation of biofilm formation by Pseudomonas aeruginosa include cAMP/Vfr signaling, quorum sensing (QS) systems, Gac/Rsm pathway, and c-di-GMP signaling. cAMP/Vfr signaling regulates the transcription of hundreds of genes encoding diverse virulence factors, including the type 2 secretion system and type 3 secretion system and their associated toxins, type IV pili, and flagella. It is demonstrated that the accumulation of cAMP inhibits the attachment phase of biofilm formation. The QS systems are arranged hierarchically with the las system positively regulating both the rhl and PQS systems. These three QS systems are involved in the regulation of virulence factor production, biofilm maturation, and motility phenotypes. GacS/GacA two-component system is promoting the expression of two small regulatory RNAs, RsmY and RsmZ, which sequester the translational repressor RsmA. Titration of RsmA induces the production of sessile and biofilm determinants, whereas free RsmA leads to a planktonic and more virulent lifestyle. c-di-GMP is a ubiquitous bacterial second messenger. Synthesis and degradation of c-di-GMP is facilitated by diguanylate cyclases (DGC) and phosphodiesterases (PDE). High intracellular levels of c-di-GMP evoke the processes leading to the production of biofilm matrix, while a decrease in its level causes an increase in cell motility and transition into the planktonic forms of growth.
